PURINE SYNTHESIS in Cricetulus griseus
Subsystem of Cricetulus griseus (cnapy-org/metabolic-pathway-maps), a genome-scale metabolic model of Cricetulus griseus. It holds 13 reactions and 6 genes.

reaction | equation | compartment | EC | gene rule | PMID
GLUPRT: Glutamine phosphoribosyldiphosphate amidotransferase | L-Glutamine + H2O + 5-Phospho-alpha-D-ribose 1-diphosphate → L-Glutamate + Diphosphate + 5-Phospho-beta-D-ribosylamine | cytosol | 2.4.2.14 | Ppat | -
PRAGSr: Phosphoribosylglycinamide synthase | ATP + Glycine + 5-Phospho-beta-D-ribosylamine ⇌ ADP + N1-(5-Phospho-D-ribosyl)glycinamide + H+ + Phosphate | cytosol | 6.3.4.13 | Gart | -
GARFT: Phosphoribosylglycinamide formyltransferase | 10-Formyltetrahydrofolate + N1-(5-Phospho-D-ribosyl)glycinamide ⇌ N2-Formyl-N1-(5-phospho-D-ribosyl)glycinamide + H+ + 5,6,7,8-Tetrahydrofolate | cytosol | 2.1.2.2 | Gart | -
PRFGS: Phosphoribosylformylglycinamidine synthase | ATP + N2-Formyl-N1-(5-phospho-D-ribosyl)glycinamide + L-Glutamine + H2O → ADP + 2-(Formamido)-N1-(5-phospho-D-ribosyl)acetamidine + L-Glutamate + H+ + Phosphate | cytosol | 6.3.5.3 | Pfas | -
PRAIS: Phosphoribosylaminoimidazole synthase | ATP + 2-(Formamido)-N1-(5-phospho-D-ribosyl)acetamidine → ADP + 5-amino-1-(5-phospho-D-ribosyl)imidazole + 2 H+ + Phosphate | cytosol | 6.3.3.1 | Gart | -
AIRCr: Phosphoribosylaminoimidazole carboxylase | 5-amino-1-(5-phospho-D-ribosyl)imidazole + CO2 ⇌ 5-amino-1-(5-phospho-D-ribosyl)imidazole-4-carboxylate + H+ | cytosol | 4.1.1.21 | Paics | -
PRASCSi: Phosphoribosylaminoimidazolesuccinocarboxamide synthase | 5-amino-1-(5-phospho-D-ribosyl)imidazole-4-carboxylate + L-Aspartate + ATP ⇌ (S)-2-[5-Amino-1-(5-phospho-D-ribosyl)imidazole-4-carboxamido]succinate + ADP + H+ + Phosphate | cytosol | 6.3.2.6 | Paics | -
ADSL2r: Adenylosuccinate lyase | (S)-2-[5-Amino-1-(5-phospho-D-ribosyl)imidazole-4-carboxamido]succinate → 5-Amino-1-(5-Phospho-D-ribosyl)imidazole-4-carboxamide + Fumarate | cytosol | 4.3.2.2 | Adsl | -
AICART: Phosphoribosylaminoimidazolecarboxamide formyltransferase | 10-Formyltetrahydrofolate + 5-Amino-1-(5-Phospho-D-ribosyl)imidazole-4-carboxamide ⇌ 5-Formamido-1-(5-phospho-D-ribosyl)imidazole-4-carboxamide + 5,6,7,8-Tetrahydrofolate | cytosol | 2.1.2.3 | Atic | -
ICH: IMP cyclohydrolase | 5-Formamido-1-(5-phospho-D-ribosyl)imidazole-4-carboxamide → H2O + IMP | cytosol | - | Atic | -
ADNK3: Adenosine kinase | Adenosine + GTP → AMP + GDP + H+ | cytosol | - | - | -
ADNK4: Adenosine kinase | Adenosine + DGTP → AMP + DGDP + H+ | cytosol | - | - | -
INSK: Insosine kinase | ATP + Inosine → ADP + H+ + IMP | cytosol | 2.7.1.73 | - | -